A KEGG organism pathway
Organism: Chitinophaga sp. XS-30 (Prokaryotes > Bacteria > Bacteroidota > Chitinophaga)
Genes are placed on KEGG's reference pathway by orthology. The organism may not use every step.

Reactions:
Catechol => 2-Hydroxymuconate semialdehyde. Catechol + Oxygen <=> 2-Hydroxymuconate semialdehyde (R00816, EC 1.13.11.2). Catalysed by catechol 2,3-dioxygenase: FW415_03545.
4-Methylcatechol => 2-Hydroxy-5-methyl-cis,cis-muconic semialdehyde. 4-Methylcatechol + Oxygen <=> 2-Hydroxy-5-methyl-cis,cis-muconic semialdehyde (R05295, EC 1.13.11.2). Catalysed by catechol 2,3-dioxygenase: FW415_03545.
2-Hydroxy-6-ketononatrienedioate => 2-Hydroxy-2,4-pentadienoate. 2-Hydroxy-6-ketononatrienedioate + H2O <=> 2-Hydroxy-2,4-pentadienoate + Fumarate (R06789, EC 3.7.1.14). Catalysed by 2-hydroxy-6-oxonona-2,4-dienedioate hydrolase: FW415_02525.
Succinate + 2-Hydroxy-2,4-pentadienoate => 2-Hydroxy-6-oxonona-2,4-diene-1,9-dioate. 2-Hydroxy-2,4-pentadienoate + Succinate <=> 2-Hydroxy-6-oxonona-2,4-diene-1,9-dioate + H2O (R02603, EC 3.7.1.14). Catalysed by 2-hydroxy-6-oxonona-2,4-dienedioate hydrolase: FW415_02525.
2,3-Dihydroxytoluene => 2-Hydroxy-6-keto-2,4-heptadienoate. 2,3-Dihydroxytoluene + Oxygen <=> 2-Hydroxy-6-keto-2,4-heptadienoate (R04089, EC 1.13.11.2). Catalysed by catechol 2,3-dioxygenase: FW415_03545.
Phenol => 4-Hydroxybenzoate. 4-Hydroxybenzoate <=> Phenol + CO2 (R01238, EC 4.1.1.61). Catalysed by flavin prenyltransferase: FW415_21875.
epsilon-Caprolactone => 6-Hydroxyhexanoic acid. epsilon-Caprolactone + H2O <=> 6-Hydroxyhexanoic acid (R03751, EC 3.1.1.17). Catalysed by gluconolactonase: FW415_04835, FW415_10250.
3-Vinylcatechol => 2-Hydroxy-6-oxoocta-2,4,7-trienoate. 3-Vinylcatechol + Oxygen <=> 2-Hydroxy-6-oxoocta-2,4,7-trienoate (R05404, EC 1.13.11.2). Catalysed by catechol 2,3-dioxygenase: FW415_03545.

This pathway is Degradation of aromatic compounds - Chitinophaga sp. XS-30.
KEGG pathway chit01220
Class: Pathway map
